60920.0 (lanl/friendlyNets): Carbon fixation in photosynthetic organisms
Organism: Sanguibacter keddieii
3 reactions and 3 genes.
The model file names no subsystems; reactions are grouped by the subsystem or pathway that their identifiers have in BiGG, VMH, KEGG or MetaCyc, so a group may be only a fragment of its pathway.

1. Sedoheptulose 1,7-bisphosphate D-glyceraldehyde-3-phosphate-lyase, EC 4.1.2.-, 4.1.2.13
   Sedoheptulose 1,7-bisphosphate <-> D-Erythrose4-phosphate + Glycerone-phosphate  (cytosol)
   Genes: ACZ23412.1

2. D-Fructose 6-phosphate:D-glyceraldehyde-3-phosphate glycolaldehyde transferase, EC 2.2.1.1
   D-fructose-6-phosphate + Glyceraldehyde3-phosphate <-> D-Xylulose5-phosphate + D-Erythrose4-phosphate  (cytosol)
   Genes: ACZ21918.1

3. D-fructose-6-phosphate D-erythrose-4-phosphate-lyase (adding phosphate; acetyl-phosphate-forming), EC 4.1.2.22
   Phosphate + D-fructose-6-phosphate -> H2O + Acetylphosphate + D-Erythrose4-phosphate  (cytosol)
   Genes: ACZ22751.1

Genes: ACZ23412.1, ACZ22751.1, ACZ21918.1